A KEGG organism pathway
Organism: Methylomonas sp. EFPC1 (Prokaryotes > Bacteria > other Gammaproteobacteria > Methylomonas)
The steps and any description are KEGG's general ones. This genome's genes are matched to them by orthology.
Only part of this genome's gene assignments is listed here.

Reactions:
* UDP-N-acetyl-alpha-D-glucosamine => UDP-N-acetyl-3-(1-carboxyvinyl)-D-glucosamine. Phosphoenolpyruvate + UDP-N-acetyl-alpha-D-glucosamine <=> UDP-N-acetyl-3-(1-carboxyvinyl)-D-glucosamine + Orthophosphate (R00660, EC 2.5.1.7). Catalysed by UDP-N-acetylglucosamine 1-carboxyvinyltransferase: murA (JWZ98_19835).
* UDP-N-acetyl-3-(1-carboxyvinyl)-D-glucosamine => UDP-N-acetylmuramate. UDP-N-acetylmuramate + NAD+ <=> UDP-N-acetyl-3-(1-carboxyvinyl)-D-glucosamine + NADH + H+ (R03191, EC 1.3.1.98). Catalysed by UDP-N-acetylmuramate dehydrogenase: murB (JWZ98_01125).
* UDP-N-acetylmuramate => UDP-N-acetylmuramoyl-L-alanine. ATP + UDP-N-acetylmuramate + L-Alanine <=> ADP + Orthophosphate + UDP-N-acetylmuramoyl-L-alanine (R03193, EC 6.3.2.8). Catalysed by UDP-N-acetylmuramate--alanine ligase: murC (JWZ98_01130).
* UDP-N-acetylmuramoyl-L-alanine => UDP-N-acetylmuramoyl-L-alanyl-D-glutamate. ATP + UDP-N-acetylmuramoyl-L-alanine + D-Glutamate <=> ADP + Orthophosphate + UDP-N-acetylmuramoyl-L-alanyl-D-glutamate (R02783, EC 6.3.2.9). Catalysed by UDP-N-acetylmuramoylalanine--D-glutamate ligase: JWZ98_01145.
* UDPMurNAc(oyl-L-Ala-D-gamma-Glu-L-Lys-D-Ala-D-Ala) + di-trans,poly-cis-Undecaprenyl phosphate => MurAc(oyl-L-Ala-D-gamma-Glu-L-Lys-D-Ala-D-Ala)-diphospho-undecaprenol. UDPMurNAc(oyl-L-Ala-D-gamma-Glu-L-Lys-D-Ala-D-Ala) + di-trans,poly-cis-Undecaprenyl phosphate <=> UMP + MurAc(oyl-L-Ala-D-gamma-Glu-L-Lys-D-Ala-D-Ala)-diphospho-undecaprenol (R05629, EC 2.7.8.13). Catalysed by phospho-N-acetylmuramoyl-pentapeptide-transferase: JWZ98_01150.
* MurAc(oyl-L-Ala-D-gamma-Glu-L-Lys-D-Ala-D-Ala)-diphospho-undecaprenol => Undecaprenyl-diphospho-N-acetylmuramoyl-(N-acetylglucosamine)-L-alanyl-gamma-D-glutamyl-L-lysyl-D-alanyl-D-alanine. MurAc(oyl-L-Ala-D-gamma-Glu-L-Lys-D-Ala-D-Ala)-diphospho-undecaprenol + UDP-N-acetyl-alpha-D-glucosamine <=> Undecaprenyl-diphospho-N-acetylmuramoyl-(N-acetylglucosamine)-L-alanyl-gamma-D-glutamyl-L-lysyl-D-alanyl-D-alanine + UDP (R05662, EC 2.4.1.227). Catalysed by UDP-N-acetylglucosamine--N-acetylmuramyl-(pentapeptide) pyrophosphoryl-undecaprenol N-acetylglucosamine transferase: murG (JWZ98_01135).
* UDP-N-acetylmuramoyl-L-alanyl-D-glutamyl-6-carboxy-L-lysyl-D-alanyl-D-alanine + di-trans,poly-cis-Undecaprenyl phosphate => Undecaprenyl-diphospho-N-acetylmuramoyl-L-alanyl-D-glutamyl-meso-2,6-diaminopimeloyl-D-alanyl-D-alanine. UDP-N-acetylmuramoyl-L-alanyl-D-glutamyl-6-carboxy-L-lysyl-D-alanyl-D-alanine + di-trans,poly-cis-Undecaprenyl phosphate <=> UMP + Undecaprenyl-diphospho-N-acetylmuramoyl-L-alanyl-D-glutamyl-meso-2,6-diaminopimeloyl-D-alanyl-D-alanine (R05630, EC 2.7.8.13). Catalysed by phospho-N-acetylmuramoyl-pentapeptide-transferase: JWZ98_01150.
* Undecaprenyl-diphospho-N-acetylmuramoyl-L-alanyl-D-glutamyl-meso-2,6-diaminopimeloyl-D-alanyl-D-alanine => Undecaprenyl-diphospho-N-acetylmuramoyl-(N-acetylglucosamine)-L-alanyl-D-glutamyl-meso-2,6-diaminopimeloyl-D-alanyl-D-alanine. Undecaprenyl-diphospho-N-acetylmuramoyl-L-alanyl-D-glutamyl-meso-2,6-diaminopimeloyl-D-alanyl-D-alanine + UDP-N-acetyl-alpha-D-glucosamine <=> Undecaprenyl-diphospho-N-acetylmuramoyl-(N-acetylglucosamine)-L-alanyl-D-glutamyl-meso-2,6-diaminopimeloyl-D-alanyl-D-alanine + UDP (R05032, EC 2.4.1.227). Catalysed by UDP-N-acetylglucosamine--N-acetylmuramyl-(pentapeptide) pyrophosphoryl-undecaprenol N-acetylglucosamine transferase: murG.
* UDP-N-acetyl-3-(1-carboxyvinyl)-D-glucosamine => UDP-N-acetylmuramate. UDP-N-acetylmuramate + NADP+ <=> UDP-N-acetyl-3-(1-carboxyvinyl)-D-glucosamine + NADPH + H+ (R03192, EC 1.3.1.98). Catalysed by UDP-N-acetylmuramate dehydrogenase: murB.
* D-Alanine <=> D-Alanyl-D-alanine. ATP + 2 D-Alanine <=> ADP + Orthophosphate + D-Alanyl-D-alanine (R01150, EC 6.3.2.4). Catalysed by D-alanine-D-alanine ligase: JWZ98_01120.

Other genes on the map:
* ftsW (JWZ98_01140): peptidoglycan glycosyltransferase [K03588; EC 2.4.99.28]
* mtgA (JWZ98_21245): peptidoglycan glycosyltransferase [K03814; EC 2.4.99.28]
* mrcB (JWZ98_06490): penicillin-binding protein 1B [K05365; EC 2.4.99.28, 3.4.16.4]
* mrdA (JWZ98_03480): penicillin-binding protein 2 [K05515; EC 3.4.16.4]
* rodA (JWZ98_03485): peptidoglycan glycosyltransferase [K05837; EC 2.4.99.28]

This pathway is Peptidoglycan biosynthesis - Methylomonas sp. EFPC1.
KEGG pathway meep00550
Class: Metabolism > Glycan biosynthesis and metabolism
